Vibrionaceae_NWS_MAG_00017_testmultiplegenomes (TheMEMOLab/SalmonMicrobialGenomeAtlas_SMGA): Fatty acid biosynthesis
Organism: an organism or community that the file does not name
35 reactions and 15 genes.
The model file names no subsystems; reactions are grouped by the subsystem or pathway that their identifiers have in BiGG, VMH, KEGG or MetaCyc, so a group may be only a fragment of its pathway.

- ATP + Bicarbonate + Acetyl-CoA -> H+ + ADP + Phosphate + Malonyl CoA in the cytosol. Acetyl CoA carbon dioxide ligase ADP forming (EC 6.4.1.2), encoded by Vibrionaceae_NWS_MAG_00017__testmultiplegenomes.RAST.CDS.2215 or Vibrionaceae_NWS_MAG_00017__testmultiplegenomes.RAST.CDS.2492.
- H+ + Malonyl CoA + ACP <-> CoA + Malonyl-[acyl-carrier protein] in the cytosol. Malonyl CoA acyl carrier protein S malonyltransferase (EC 2.3.1.39, 2.3.1.85, 2.3.1.86), encoded by Vibrionaceae_NWS_MAG_00017__testmultiplegenomes.RAST.CDS.2896 or Vibrionaceae_NWS_MAG_00017__testmultiplegenomes.RAST.CDS.2894.
- Octanoyl-ACP (n-C8:0ACP) + Malonyl-[acyl-carrier protein] -> CO2 + 3 Oxodecanoyl acyl carrier protein + ACP in the cytosol. Octanoyl acyl carrier protein malonyl acyl carrier protein C acyltransferase decarboxylating (EC 2.3.1.179, 2.3.1.180, 2.3.1.41), encoded by Vibrionaceae_NWS_MAG_00017__testmultiplegenomes.RAST.CDS.1850 or (Vibrionaceae_NWS_MAG_00017__testmultiplegenomes.RAST.CDS.2897 or Vibrionaceae_NWS_MAG_00017__testmultiplegenomes.RAST.CDS.2132).
- NADP+ + 3R 3 Hydroxydecanoyl acyl carrier protein <-> H+ + NADPH + 3 Oxodecanoyl acyl carrier protein in the cytosol. 3R 3 Hydroxydecanoyl acyl carrier protein NADP plus oxidoreductase (EC 1.1.1.100, 2.3.1.85, 2.3.1.86), encoded by Vibrionaceae_NWS_MAG_00017__testmultiplegenomes.RAST.CDS.2895.
- Acetyl-CoA + ACP <-> CoA + Acetyl-ACP in the cytosol. acetyl CoA acyl carrier protein S acetyltransferase (EC 2.3.1.179, 2.3.1.180, 2.3.1.38), encoded by Vibrionaceae_NWS_MAG_00017__testmultiplegenomes.RAST.CDS.2896.
- Malonyl-[acyl-carrier protein] + Acetyl-ACP -> CO2 + Acetoacetyl-ACP + ACP in the cytosol. Acyl acyl carrier protein malonyl acyl carrier protein C acyltransferase decarboxylating (EC 2.3.1.179, 2.3.1.180, 2.3.1.41), encoded by Vibrionaceae_NWS_MAG_00017__testmultiplegenomes.RAST.CDS.1850 or (Vibrionaceae_NWS_MAG_00017__testmultiplegenomes.RAST.CDS.2132 or Vibrionaceae_NWS_MAG_00017__testmultiplegenomes.RAST.CDS.2897).
- H+ + CoA + Palmitoyl-ACP (n-C16:0ACP) <-> Palmitoyl-CoA (n-C16:0CoA) + ACP in the cytosol. Acyl carrier protein acetyltransferase, encoded by Vibrionaceae_NWS_MAG_00017__testmultiplegenomes.RAST.CDS.2894.
- NADP+ + 3R 3 Hydroxybutanoyl acyl carrier protein <-> NADPH + Acetoacetyl-ACP in the cytosol. 3R 3 Hydroxybutanoyl acyl carrier protein NADP plus oxidoreductase (EC 1.1.1.100, 2.3.1.85, 2.3.1.86), encoded by Vibrionaceae_NWS_MAG_00017__testmultiplegenomes.RAST.CDS.2895.
- Myristoyl-ACP (n-C14:0ACP) + Malonyl-[acyl-carrier protein] -> CO2 + 3 Oxohexadecanoyl acp + ACP in the cytosol. Tetradecanoyl acyl carrier protein malonyl acyl carrier protein C acyltransferase decarboxylating (EC 2.3.1.179, 2.3.1.180, 2.3.1.41), encoded by Vibrionaceae_NWS_MAG_00017__testmultiplegenomes.RAST.CDS.1850 or (Vibrionaceae_NWS_MAG_00017__testmultiplegenomes.RAST.CDS.2132 or Vibrionaceae_NWS_MAG_00017__testmultiplegenomes.RAST.CDS.2897).
- NADP+ + 3R 3 Hydroxypalmitoyl acyl carrier protein <-> NADPH + 3 Oxohexadecanoyl acp in the cytosol. 3R 3 Hydroxypalmitoyl acyl carrier protein NADP plus oxidoreductase (EC 1.1.1.100, 2.3.1.85, 2.3.1.86), encoded by Vibrionaceae_NWS_MAG_00017__testmultiplegenomes.RAST.CDS.2895.
- Dodecanoyl-ACP (n-C12:0ACP) + Malonyl-[acyl-carrier protein] -> CO2 + 3 Oxotetradecanoyl acyl carrier protein + ACP in the cytosol. dodecanoyl acyl carrier protein malonyl acyl carrier protein C acyltransferase decarboxylating (EC 2.3.1.179, 2.3.1.180, 2.3.1.41), encoded by Vibrionaceae_NWS_MAG_00017__testmultiplegenomes.RAST.CDS.1850 or (Vibrionaceae_NWS_MAG_00017__testmultiplegenomes.RAST.CDS.2132 or Vibrionaceae_NWS_MAG_00017__testmultiplegenomes.RAST.CDS.2897).
- NADP+ + (R)-3-Hydroxytetradecanoyl-[acyl-carrier protein] <-> NADPH + 3 Oxotetradecanoyl acyl carrier protein in the cytosol. 3R 3 Hydroxytetradecanoyl acyl carrier protein NADP plus oxidoreductase (EC 1.1.1.100, 2.3.1.85, 2.3.1.86), encoded by Vibrionaceae_NWS_MAG_00017__testmultiplegenomes.RAST.CDS.2895.
- Butyryl-ACP (n-C4:0ACP) + Malonyl-[acyl-carrier protein] -> CO2 + 3 Oxohexanoyl acyl carrier protein + ACP in the cytosol. butyryl acyl carrier protein malonyl acyl carrier protein C acyltransferase decarboxylating (EC 2.3.1.179, 2.3.1.180, 2.3.1.41), encoded by Vibrionaceae_NWS_MAG_00017__testmultiplegenomes.RAST.CDS.1850 or (Vibrionaceae_NWS_MAG_00017__testmultiplegenomes.RAST.CDS.2897 or Vibrionaceae_NWS_MAG_00017__testmultiplegenomes.RAST.CDS.2132).
- NADP+ + 3 Hydroxyhexanoyl acp <-> NADPH + 3 Oxohexanoyl acyl carrier protein in the cytosol. 3R 3 Hydroxyhexanoyl acyl carrier protein NADP plus oxidoreductase (EC 1.1.1.100, 2.3.1.85, 2.3.1.86), encoded by Vibrionaceae_NWS_MAG_00017__testmultiplegenomes.RAST.CDS.2895.
- Decanoyl-ACP (n-C10:0ACP) + Malonyl-[acyl-carrier protein] -> CO2 + 3 Oxododecanoyl acyl carrier protein + ACP in the cytosol. Decanoyl acyl carrier protein malonyl acyl carrier protein C acyltransferase decarboxylating (EC 2.3.1.179, 2.3.1.180, 2.3.1.41), encoded by Vibrionaceae_NWS_MAG_00017__testmultiplegenomes.RAST.CDS.1850 or (Vibrionaceae_NWS_MAG_00017__testmultiplegenomes.RAST.CDS.2897 or Vibrionaceae_NWS_MAG_00017__testmultiplegenomes.RAST.CDS.2132).
- NADP+ + 3 Hydroxydodecanoyl acyl carrier protein <-> NADPH + 3 Oxododecanoyl acyl carrier protein in the cytosol. 3R 3 Hydroxydodecanoyl acyl carrier protein NADP plus oxidoreductase (EC 1.1.1.100, 2.3.1.85, 2.3.1.86), encoded by Vibrionaceae_NWS_MAG_00017__testmultiplegenomes.RAST.CDS.2895.
- H+ + Hexanoyl-ACP (n-C6:0ACP) + Malonyl-[acyl-carrier protein] -> CO2 + 3 Oxooctanoyl acyl carrier protein + ACP in the cytosol. hexanoyl acyl carrier protein malonyl acyl carrier protein C acyltransferase decarboxylating (EC 2.3.1.179, 2.3.1.180, 2.3.1.41), encoded by Vibrionaceae_NWS_MAG_00017__testmultiplegenomes.RAST.CDS.1850 or (Vibrionaceae_NWS_MAG_00017__testmultiplegenomes.RAST.CDS.2897 or Vibrionaceae_NWS_MAG_00017__testmultiplegenomes.RAST.CDS.2132).
- NADP+ + 3 Hydroxyoctanoyl acyl carrier protein <-> H+ + NADPH + 3 Oxooctanoyl acyl carrier protein in the cytosol. 3R 3 Hydroxyoctanoyl acyl carrier protein NADP plus oxidoreductase (EC 1.1.1.100, 2.3.1.85, 2.3.1.86), encoded by Vibrionaceae_NWS_MAG_00017__testmultiplegenomes.RAST.CDS.2895.
- Acetyl-CoA + Malonyl-[acyl-carrier protein] -> CO2 + CoA + Acetoacetyl-ACP in the cytosol. FabH (EC 2.3.1.180), encoded by Vibrionaceae_NWS_MAG_00017__testmultiplegenomes.RAST.CDS.2893.
- ATP + CoA + Hexadecanoate (n-C16:0) -> H+ + Diphosphate + AMP + Palmitoyl-CoA (n-C16:0CoA) in the cytosol. Palmitate CoA ligase AMP forming (EC 6.2.1.3), encoded by Vibrionaceae_NWS_MAG_00017__testmultiplegenomes.RAST.CDS.1790 or Vibrionaceae_NWS_MAG_00017__testmultiplegenomes.RAST.CDS.3222 or Vibrionaceae_NWS_MAG_00017__testmultiplegenomes.RAST.CDS.1011.
- 3R 3 Hydroxybutanoyl acyl carrier protein <-> H2O + But-2-enoyl-[acyl-carrier protein] in the cytosol. 3R 3 Hydroxybutanoyl acyl carrier protein hydro lyase (EC 4.2.1.58), encoded by Vibrionaceae_NWS_MAG_00017__testmultiplegenomes.RAST.CDS.2711 or Vibrionaceae_NWS_MAG_00017__testmultiplegenomes.RAST.CDS.1029.
- 2 H+ + NADH + But-2-enoyl-[acyl-carrier protein] -> NAD+ + Butyryl-ACP (n-C4:0ACP) in the cytosol. Butyryl acyl carrier protein malonyl CoA C acyltransferasedecarboxylating oxoacyl and enoyl reducing (EC 1.3.1.9, 2.3.1.86), encoded by Vibrionaceae_NWS_MAG_00017__testmultiplegenomes.RAST.CDS.3210.
- 3 Hydroxyhexanoyl acp <-> H2O + Trans Hex 2 enoyl acp in the cytosol. 3R 3 Hydroxybutanoyl acyl carrier protein hydro lyase (EC 2.3.1.85, 2.3.1.86, 4.2.1.58), encoded by Vibrionaceae_NWS_MAG_00017__testmultiplegenomes.RAST.CDS.2711 or Vibrionaceae_NWS_MAG_00017__testmultiplegenomes.RAST.CDS.1029.
- H+ + NADH + Trans Hex 2 enoyl acp -> NAD+ + Hexanoyl-ACP (n-C6:0ACP) in the cytosol. Hexanoyl acyl carrier protein malonyl CoA C acyltransferasedecarboxylating oxoacyl and enoyl reducing (EC 1.3.1.9, 2.3.1.86), encoded by Vibrionaceae_NWS_MAG_00017__testmultiplegenomes.RAST.CDS.3210.
- 3 Hydroxydodecanoyl acyl carrier protein <-> H2O + Trans Dodec 2 enoyl acyl carrier protein in the cytosol. 3R 3 Hydroxybutanoyl acyl carrier protein hydro lyase (EC 2.3.1.85, 2.3.1.86, 4.2.1.58), encoded by Vibrionaceae_NWS_MAG_00017__testmultiplegenomes.RAST.CDS.2711 or Vibrionaceae_NWS_MAG_00017__testmultiplegenomes.RAST.CDS.1029.
- 2 H+ + NADH + Trans Dodec 2 enoyl acyl carrier protein -> NAD+ + Dodecanoyl-ACP (n-C12:0ACP) in the cytosol. Dodecanoyl acyl carrier protein malonyl CoA C acyltransferasedecarboxylating oxoacyl and enoyl reducing (EC 1.3.1.9, 2.3.1.86), encoded by Vibrionaceae_NWS_MAG_00017__testmultiplegenomes.RAST.CDS.3210.
- 3R 3 Hydroxypalmitoyl acyl carrier protein <-> H2O + Trans-Hexadec-2-enoyl-[acyl-carrier protein] in the cytosol. 3R 3 Hydroxypalmitoyl acyl carrier protein hydro lyase (EC 2.3.1.85, 2.3.1.86, 4.2.1.61), encoded by Vibrionaceae_NWS_MAG_00017__testmultiplegenomes.RAST.CDS.2711 or Vibrionaceae_NWS_MAG_00017__testmultiplegenomes.RAST.CDS.1029.
- H+ + NADH + Trans-Hexadec-2-enoyl-[acyl-carrier protein] -> NAD+ + Palmitoyl-ACP (n-C16:0ACP) in the cytosol. Hexadecanoyl acyl carrier protein malonyl CoA C acyltransferasedecarboxylating oxoacyl and enoyl reducing (EC 1.3.1.9, 2.3.1.86), encoded by Vibrionaceae_NWS_MAG_00017__testmultiplegenomes.RAST.CDS.3210.
- 3R 3 Hydroxydecanoyl acyl carrier protein <-> H2O + H+ + Trans Dec 2 enoyl acyl carrier protein in the cytosol. 3R 3 Hydroxybutanoyl acyl carrier protein hydro lyase (EC 2.3.1.85, 2.3.1.86, 4.2.1.58), encoded by Vibrionaceae_NWS_MAG_00017__testmultiplegenomes.RAST.CDS.1029.
- 2 H+ + NADH + Trans Dec 2 enoyl acyl carrier protein -> NAD+ + Decanoyl-ACP (n-C10:0ACP) in the cytosol. Decanoyl acyl carrier protein malonyl CoA C acyltransferasedecarboxylating oxoacyl and enoyl reducing (EC 1.3.1.9, 2.3.1.86), encoded by Vibrionaceae_NWS_MAG_00017__testmultiplegenomes.RAST.CDS.3210.
- Trans Dec 2 enoyl acyl carrier protein <-> cis-3-Decenoyl-[acyl-carrier protein] in the cytosol. decenoyl acyl carrier protein delta2 trans delta3 cis isomerase (EC 5.3.3.14), encoded by Vibrionaceae_NWS_MAG_00017__testmultiplegenomes.RAST.CDS.1029 or Vibrionaceae_NWS_MAG_00017__testmultiplegenomes.RAST.CDS.1029.
- 3 Hydroxyoctanoyl acyl carrier protein <-> H2O + Trans Oct 2 enoyl acp in the cytosol. 3R 3 Hydroxybutanoyl acyl carrier protein hydro lyase (EC 2.3.1.85, 2.3.1.86, 4.2.1.58), encoded by Vibrionaceae_NWS_MAG_00017__testmultiplegenomes.RAST.CDS.2711 or Vibrionaceae_NWS_MAG_00017__testmultiplegenomes.RAST.CDS.1029.
- H+ + NADH + Trans Oct 2 enoyl acp -> NAD+ + Octanoyl-ACP (n-C8:0ACP) in the cytosol. Octanoyl acyl carrier protein malonyl CoA C acyltransferasedecarboxylating oxoacyl and enoyl reducing (EC 1.3.1.9, 2.3.1.86), encoded by Vibrionaceae_NWS_MAG_00017__testmultiplegenomes.RAST.CDS.3210.
- (R)-3-Hydroxytetradecanoyl-[acyl-carrier protein] <-> H2O + Trans-Tetradec-2-enoyl-[acyl-carrier protein] in the cytosol. 3R 3 Hydroxypalmitoyl acyl carrier protein hydro lyase (EC 2.3.1.85, 2.3.1.86, 4.2.1.59), encoded by Vibrionaceae_NWS_MAG_00017__testmultiplegenomes.RAST.CDS.1029.
- 2 H+ + NADH + Trans-Tetradec-2-enoyl-[acyl-carrier protein] -> NAD+ + Myristoyl-ACP (n-C14:0ACP) in the cytosol. Tetradecanoyl acyl carrier protein malonyl CoA C acyltransferasedecarboxylating oxoacyl and enoyl reducing (EC 1.3.1.9, 2.3.1.86), encoded by Vibrionaceae_NWS_MAG_00017__testmultiplegenomes.RAST.CDS.3210.